# De Novo Triacylglycerol Biosynthesis TG(20:0/a-21:0/i-16:0) (SMP0109337, PW110380)

Organism: Bos taurus
Category: Metabolic

## Reactions
1. NADH + Dihydroxyacetone phosphate + Hydrogen Ion => NAD + Glycerol 3-phosphate; enzyme: Glycerol-3-phosphate dehydrogenase [NAD(+)], cytoplasmic (GPD1)
2. Eicosanoyl-CoA + Glycerol 3-phosphate => Coenzyme A + LPA(20:0/0:0); enzyme: Dihydroxyacetone phosphate acyltransferase (GNPAT)
3. Transport: LPA(20:0/0:0) [Mitochondrial Outer Membrane] => LPA(20:0/0:0) [Endoplasmic Reticulum Membrane]
4. LPA(20:0/0:0) + Anteisoheneicosanoyl-CoA => Coenzyme A + PA(20:0/a-21:0); enzyme: 1-acyl-sn-glycerol-3-phosphate acyltransferase alpha (AGPAT1)
5. Water + PA(20:0/a-21:0) => DG(20:0/a-21:0/0:0) + Phosphate; enzyme: Lipin 1 (LPIN1)
6. Isohexadecanoyl-CoA + DG(20:0/a-21:0/0:0) => Coenzyme A + TG(20:0/a-21:0/i-16:0); enzyme: Diacylglycerol O-acyltransferase 1 (DGAT1)

## Linked pathways
Glycolysis via Dihydroxyacetone phosphate

## Proteins
Glycerol-3-phosphate dehydrogenase [NAD(+)], cytoplasmic (GPD1, Q5EA88); Dihydroxyacetone phosphate acyltransferase (GNPAT, A4IF87); Lipin 1 (LPIN1, E1BPE8); Diacylglycerol O-acyltransferase 1 (DGAT1, Q8MK44); 1-acyl-sn-glycerol-3-phosphate acyltransferase alpha (AGPAT1, Q95JH2)

## Metabolites
Anteisoheneicosanoyl-CoA; Coenzyme A; DG(20:0/a-21:0/0:0); Dihydroxyacetone phosphate; Eicosanoyl-CoA; Glycerol 3-phosphate; Hydrogen Ion; Isohexadecanoyl-CoA; LPA(20:0/0:0); NAD; NADH; PA(20:0/a-21:0); Phosphate; TG(20:0/a-21:0/i-16:0); Water

## Summary
A triglyceride (TG, triacylglycerol, TAG, or triacylglyceride) is an ester derived from glycerol and three fatty acids. Triglycerides are the main constituents of body fat in humans and other animals, as well as vegetable fat. They are also present in the blood to enable the bidirectional transference of adipose fat and blood glucose from the liver, and are a major component of human skin oils (Wikipedia). De novo biosynthesis of triglycerides is also known as the phosphatidic acid pathway, and it is mainly associated with the liver and adipose tissue. All membrane-localized enzymes are coloured dark green in the image. First, dihydroxyacetone phosphate (or glycerone phosphate) from glycolysis is used by the cytosolic enzyme glycerol-3-phosphate dehydrogenase [NAD(+)] to synthesize sn-glycerol 3-phosphate. Second, the mitochondrial outer membrane enzyme glycerol-3-phosphate acyltransferase esterifies an acyl-group to the sn-1 position of sn-glycerol 3-phosphate to form 1-acyl-sn-glycerol 3-phosphate (lysophosphatidic acid or LPA). The next three steps are localized to the endoplasmic reticulum membrane. The enzyme 1-acyl-sn-glycerol-3-phosphate acyltransferase converts LPA into phosphatidic acid (1,2-diacyl-sn-glycerol 3-phosphate) by esterifying an acyl-group to the sn-2 position of the glycerol backbone. Next, magnesium-dependent phosphatidate phosphatase catalyzes the conversion of phosphatidic acid into diacylglycerol. Last, the enzyme diacylglycerol O-acyltransferase synthesizes triacylglycerol from diacylglycerol and a fatty acyl-CoA.